2015_04_24_model (marichards/methanococcus): Lysine biosynthesis
Organism: an organism or community that the file does not name
6 reactions and 5 genes.
The model file names no subsystems; reactions are grouped by the subsystem or pathway that their identifiers have in BiGG, VMH, KEGG or MetaCyc, so a group may be only a fragment of its pathway.

1. 2,3,4,5-Tetrahydrodipicolinate:NADP+ oxidoreductase (rxn02929_c0), EC 1.3.1.26
   H + NADPH + Dihydrodipicolinate -> NADP + tetrahydrodipicolinate  (cytosol)
   Genes: mmp0923

2. Acetyl-CoA:L-2,3,4,5-tetrahydrodipicolinate N2-acetyltransferase (rxn03030_c0), EC 2.3.1.89
   Acetyl-CoA + H2O + tetrahydrodipicolinate -> CoA + L-2-Acetamido-6-oxopimelate  (cytosol)
   Genes: mmp0350

3. Acetyl-L,L-diaminopimelate aminotransferase (rxn03086_c0), EC 2.6.1.-
   L-Glutamate + L-2-Acetamido-6-oxopimelate -> 2-Oxoglutarate + N-acetyl-LL-2_6-diaminopimelate  (cytosol)
   Genes: mmp1072

4. N6-Acetyl-LL-2,6-diaminoheptanedioate amidohydrolase (rxn01972_c0), EC 3.5.1.47
   H2O + N-acetyl-LL-2_6-diaminopimelate -> Acetate + LL-2_6-Diaminopimelate  (cytosol)

5. LL-2,6-Diaminoheptanedioate 2-epimerase (rxn01974_c0), EC 5.1.1.7
   LL-2_6-Diaminopimelate <-> meso-2_6-Diaminopimelate  (cytosol)
   Genes: mmp0917

6. meso-2,6-Diaminoheptanedioate carboxy-lyase (rxn00313_c0), EC 4.1.1.20
   H + meso-2_6-Diaminopimelate -> CO2 + L-Lysine  (cytosol)
   Genes: mmp1200